One subsystem of iMM904_NADcorrected_1127_MTHFDi (tlawrence3/Tasmanian-Devil), a genome-scale metabolic model of Saccharomyces cerevisiae S288C: 8 reactions and 8 genes.

1. 5 aminolevulinate synthase, EC 2.3.1.37
   Glycine + H + Succinyl_CoA -> 5 Amino 4 oxopentanoate + CO2 + Coenzyme_A  (mitochondrion)
   Genes: HEM1 [YDR232W]

2. porphobilinogen synthase, EC 4.2.1.24
   2 5 Amino 4 oxopentanoate -> 2 H2O + H + Porphobilinogen  (cytoplasm)
   Genes: HEM2 [YGL040C]

3. hydroxymethylbilane synthase, EC 2.5.1.61, 4.3.1.8
   H2O + 4 Porphobilinogen -> Hydroxymethylbilane + 4 Ammonium  (cytoplasm)
   Genes: HEM3 [YDL205C]

4. uroporphyrinogen III synthase, EC 4.2.1.75
   Hydroxymethylbilane -> H2O + Uroporphyrinogen_III  (cytoplasm)
   Genes: HEM4 [YOR278W]

5. uroporphyrinogen decarboxylase uroporphyrinogen III, EC 4.1.1.37
   4 H + Uroporphyrinogen_III -> 4 CO2 + Coproporphyrinogen_III  (cytoplasm)
   Genes: HEM12 [YDR047W]

6. coproporphyrinogen oxidase O2 required, EC 1.3.3.3
   Coproporphyrinogen_III + 2 H + O2 -> 2 CO2 + 2 H2O + Protoporphyrinogen_IX  (cytoplasm)
   Genes: HEM13 [YDR044W]

7. protoporphyrinogen oxidase mitochondrial, EC 1.3.3.4
   3 O2 + 2 Protoporphyrinogen_IX -> 6 H2O + 2 Protoporphyrin  (mitochondrion)
   Genes: HEM14 [YER014W]

8. Ferrochelatase mitochondrial, EC 4.99.1.1
   Fe2 + Protoporphyrin -> 2 H + Protoheme  (mitochondrion)
   Genes: HEM15 [YOR176W]

Genes: HEM1, HEM13, HEM15, HEM3, HEM2, HEM14, HEM4, HEM12

Subsystem: Porphyrin and Chlorophyll Metabolism